Sphingolipid metabolism in Saccharomyces cerevisiae S288C
Subsystem of Model Exported from COBRA Toolbox (hongzhonglu/yeast_GEM_multi_omics_analysis), a genome-scale metabolic model of Saccharomyces cerevisiae S288C. It holds 70 reactions and 6 genes.

1. IPS phospholipase C
   H2O + mannosylinositol phosphorylceramide A (C24) → ceramide-1 (C24) + mannose-1D-myo-inositol 1-phosphate  (cytoplasm)
   Genes: ISC1

2. ceramide-1 hydroxylase (24C)
   ceramide-1 (C24) + H+ + NADPH + oxygen → ceramide-2' (C24) + H2O + NADP(+)  (cytoplasm)
   Genes: SCS7

3. IPS phospholipase C
   H2O + mannosylinositol phosphorylceramide A (C26) → ceramide-1 (C26) + mannose-1D-myo-inositol 1-phosphate  (cytoplasm)
   Genes: ISC1

4. ceramide-1 hydroxylase (26C)
   ceramide-1 (C26) + H+ + NADPH + oxygen → ceramide-2 (C26) + H2O + NADP(+)  (cytoplasm)
   Genes: SUR2

5. ceramide-3 synthase (26C)
   ceramide-2 (C26) + H+ + NADPH + oxygen → ceramide-3 (C26) + H2O + NADP(+)  (cytoplasm)
   Genes: SCS7

6. ceramide-4 synthase (26C)
   ceramide-3 (C26) + H+ + NADPH + oxygen → ceramide-4 (C26) + H2O + NADP(+)  (cytoplasm)
   Genes: SCS7

7. ceramide-1 hydroxylase (26C)
   ceramide-1 (C26) + H+ + NADPH + oxygen → ceramide-2' (C26) + H2O + NADP(+)  (cytoplasm)
   Genes: SCS7

8. IPS phospholipase C
   H2O + mannosylinositol phosphorylceramide B' (C24) → ceramide-2' (C24) + mannose-1D-myo-inositol 1-phosphate  (cytoplasm)
   Genes: ISC1

9. IPS phospholipase C
   H2O + mannosylinositol phosphorylceramide B' (C26) → ceramide-2' (C26) + mannose-1D-myo-inositol 1-phosphate  (cytoplasm)
   Genes: ISC1

10. IPS phospholipase C
   H2O + mannosylinositol phosphorylceramide B (C24) → ceramide-2 (C24) + mannose-1D-myo-inositol 1-phosphate  (cytoplasm)
   Genes: ISC1

11. ceramide-3 synthase (24C)
   ceramide-2 (C24) + H+ + NADPH + oxygen → ceramide-3 (C24) + H2O + NADP(+)  (cytoplasm)
   Genes: SCS7

12. ceramide-4 synthase (24C)
   ceramide-3 (C24) + H+ + NADPH + oxygen → ceramide-4 (C24) + H2O + NADP(+)  (cytoplasm)
   Genes: SCS7

13. IPS phospholipase C
   H2O + mannosylinositol phosphorylceramide B (C26) → ceramide-2 (C26) + mannose-1D-myo-inositol 1-phosphate  (cytoplasm)
   Genes: ISC1

14. IPS phospholipase C
   H2O + mannosylinositol phosphorylceramide C (C24) → ceramide-3 (C24) + mannose-1D-myo-inositol 1-phosphate  (cytoplasm)
   Genes: ISC1

15. IPS phospholipase C
   H2O + mannosylinositol phosphorylceramide C (C26) → ceramide-3 (C26) + mannose-1D-myo-inositol 1-phosphate  (cytoplasm)
   Genes: ISC1

16. IPS phospholipase C
   H2O + mannosylinositol phosphorylceramide D (C24) → ceramide-4 (C24) + mannose-1D-myo-inositol 1-phosphate  (cytoplasm)
   Genes: ISC1

17. IPS phospholipase C
   H2O + mannosylinositol phosphorylceramide D (C26) → ceramide-4 (C26) + mannose-1D-myo-inositol 1-phosphate  (cytoplasm)
   Genes: ISC1

18. IPS phospholipase C
   H2O + inositol phosphomannosylinositol phosphoceramide A (C24) → ceramide-1 (C24) + mannose-(1D-myo-inositol 1-phosphate)2  (cytoplasm)
   Genes: ISC1

19. IPS phospholipase C
   H2O + inositol phosphomannosylinositol phosphoceramide A (C26) → ceramide-1 (C26) + mannose-(1D-myo-inositol 1-phosphate)2  (cytoplasm)
   Genes: ISC1

20. IPS phospholipase C
   H2O + inositol phosphomannosylinositol phosphoceramide B' (C24) → ceramide-2' (C24) + mannose-(1D-myo-inositol 1-phosphate)2  (cytoplasm)
   Genes: ISC1

21. IPS phospholipase C
   H2O + inositol phosphomannosylinositol phosphoceramide B' (C26) → ceramide-2' (C26) + mannose-(1D-myo-inositol 1-phosphate)2  (cytoplasm)
   Genes: ISC1

22. IPS phospholipase C
   H2O + inositol phosphomannosylinositol phosphoceramide B (C24) → ceramide-2 (C24) + mannose-(1D-myo-inositol 1-phosphate)2  (cytoplasm)
   Genes: ISC1

23. IPS phospholipase C
   H2O + inositol phosphomannosylinositol phosphoceramide B (C26) → ceramide-2 (C26) + mannose-(1D-myo-inositol 1-phosphate)2  (cytoplasm)
   Genes: ISC1

24. IPS phospholipase C
   H2O + inositol phosphomannosylinositol phosphoceramide C (C24) → ceramide-3 (C24) + mannose-(1D-myo-inositol 1-phosphate)2  (cytoplasm)
   Genes: ISC1

25. IPS phospholipase C
   H2O + inositol phosphomannosylinositol phosphoceramide C (C26) → ceramide-3 (C26) + mannose-(1D-myo-inositol 1-phosphate)2  (cytoplasm)
   Genes: ISC1

26. IPS phospholipase C
   H2O + inositol phosphomannosylinositol phosphoceramide D (C24) → ceramide-4 (C24) + mannose-(1D-myo-inositol 1-phosphate)2  (cytoplasm)
   Genes: ISC1

27. IPS phospholipase C
   H2O + inositol phosphomannosylinositol phosphoceramide D (C26) → ceramide-4 (C26) + mannose-(1D-myo-inositol 1-phosphate)2  (cytoplasm)
   Genes: ISC1

28. IPS phospholipase C
   H2O + inositol-P-ceramide A (C24) → 1D-myo-inositol 3-phosphate + ceramide-1 (C24) + 2 H+  (cytoplasm)
   Genes: ISC1
   Note: model.S(606,481) curated (PR #222)

29. IPS phospholipase C
   H2O + inositol-P-ceramide A (C26) → 1D-myo-inositol 3-phosphate + ceramide-1 (C26) + 2 H+  (cytoplasm)
   Genes: ISC1
   Note: model.S(606,482) curated (PR #222)

30. IPS phospholipase C
   H2O + inositol-P-ceramide B' (C24) → 1D-myo-inositol 3-phosphate + ceramide-2' (C24) + 2 H+  (cytoplasm)
   Genes: ISC1
   Note: model.S(606,483) curated (PR #222)

31. IPS phospholipase C
   H2O + inositol-P-ceramide B' (C26) → 1D-myo-inositol 3-phosphate + ceramide-2' (C26) + 2 H+  (cytoplasm)
   Genes: ISC1
   Note: model.S(606,484) curated (PR #222)

32. IPS phospholipase C
   H2O + inositol-P-ceramide B (C24) → 1D-myo-inositol 3-phosphate + ceramide-2 (C24) + 2 H+  (cytoplasm)
   Genes: ISC1
   Note: model.S(606,485) curated (PR #222)

33. IPS phospholipase C
   H2O + inositol-P-ceramide B (C26) → 1D-myo-inositol 3-phosphate + ceramide-2 (C26) + 2 H+  (cytoplasm)
   Genes: ISC1
   Note: model.S(606,486) curated (PR #222)

34. IPS phospholipase C
   H2O + inositol-P-ceramide C (C24) → 1D-myo-inositol 3-phosphate + ceramide-3 (C24) + 2 H+  (cytoplasm)
   Genes: ISC1
   Note: model.S(606,487) curated (PR #222)

35. IPS phospholipase C
   H2O + inositol-P-ceramide C (C26) → 1D-myo-inositol 3-phosphate + ceramide-3 (C26) + 2 H+  (cytoplasm)
   Genes: ISC1
   Note: model.S(606,488) curated (PR #222)

36. IPS phospholipase C
   H2O + inositol-P-ceramide D (C24) → 1D-myo-inositol 3-phosphate + ceramide-4 (C24) + 2 H+  (cytoplasm)
   Genes: ISC1
   Note: model.S(606,489) curated (PR #222)

37. IPS phospholipase C
   H2O + inositol-P-ceramide D (C26) → 1D-myo-inositol 3-phosphate + ceramide-4 (C26) + 2 H+  (cytoplasm)
   Genes: ISC1
   Note: model.S(606,490) curated (PR #222)

38. IPS phospholipase C
   H2O + mannosylinositol phosphorylceramide A (C24) → ceramide-1 (C24) + mannose-1D-myo-inositol 1-phosphate  (cytoplasm)
   Genes: ISC1

39. IPS phospholipase C
   H2O + mannosylinositol phosphorylceramide A (C26) → ceramide-1 (C26) + mannose-1D-myo-inositol 1-phosphate  (cytoplasm)
   Genes: ISC1

40. IPS phospholipase C
   H2O + mannosylinositol phosphorylceramide B' (C24) → ceramide-2' (C24) + mannose-1D-myo-inositol 1-phosphate  (cytoplasm)
   Genes: ISC1

41. IPS phospholipase C
   H2O + mannosylinositol phosphorylceramide B' (C26) → ceramide-2' (C26) + mannose-1D-myo-inositol 1-phosphate  (cytoplasm)
   Genes: ISC1

42. IPS phospholipase C
   H2O + mannosylinositol phosphorylceramide B (C24) → ceramide-2 (C24) + mannose-1D-myo-inositol 1-phosphate  (cytoplasm)
   Genes: ISC1

43. IPS phospholipase C
   H2O + mannosylinositol phosphorylceramide B (C26) → ceramide-2 (C26) + mannose-1D-myo-inositol 1-phosphate  (cytoplasm)
   Genes: ISC1

44. IPS phospholipase C
   H2O + mannosylinositol phosphorylceramide C (C24) → ceramide-3 (C24) + mannose-1D-myo-inositol 1-phosphate  (cytoplasm)
   Genes: ISC1

45. IPS phospholipase C
   H2O + mannosylinositol phosphorylceramide C (C26) → ceramide-3 (C26) + mannose-1D-myo-inositol 1-phosphate  (cytoplasm)
   Genes: ISC1

46. IPS phospholipase C
   H2O + mannosylinositol phosphorylceramide D (C24) → ceramide-4 (C24) + mannose-1D-myo-inositol 1-phosphate  (cytoplasm)
   Genes: ISC1

47. IPS phospholipase C
   H2O + mannosylinositol phosphorylceramide D (C26) → ceramide-4 (C26) + mannose-1D-myo-inositol 1-phosphate  (cytoplasm)
   Genes: ISC1

48. IPS phospholipase C
   H2O + inositol phosphomannosylinositol phosphoceramide A (C24) → ceramide-1 (C24) + mannose-(1D-myo-inositol 1-phosphate)2  (cytoplasm)
   Genes: ISC1

49. IPS phospholipase C
   H2O + inositol phosphomannosylinositol phosphoceramide A (C26) → ceramide-1 (C26) + mannose-(1D-myo-inositol 1-phosphate)2  (cytoplasm)
   Genes: ISC1

50. IPS phospholipase C
   H2O + inositol phosphomannosylinositol phosphoceramide B' (C24) → ceramide-2' (C24) + mannose-(1D-myo-inositol 1-phosphate)2  (cytoplasm)
   Genes: ISC1

51. IPS phospholipase C
   H2O + inositol phosphomannosylinositol phosphoceramide B' (C26) → ceramide-2' (C26) + mannose-(1D-myo-inositol 1-phosphate)2  (cytoplasm)
   Genes: ISC1

52. IPS phospholipase C
   H2O + inositol phosphomannosylinositol phosphoceramide B (C24) → ceramide-2 (C24) + mannose-(1D-myo-inositol 1-phosphate)2  (cytoplasm)
   Genes: ISC1

53. IPS phospholipase C
   H2O + inositol phosphomannosylinositol phosphoceramide B (C26) → ceramide-2 (C26) + mannose-(1D-myo-inositol 1-phosphate)2  (cytoplasm)
   Genes: ISC1

54. IPS phospholipase C
   H2O + inositol phosphomannosylinositol phosphoceramide C (C24) → ceramide-3 (C24) + mannose-(1D-myo-inositol 1-phosphate)2  (cytoplasm)
   Genes: ISC1

55. IPS phospholipase C
   H2O + inositol phosphomannosylinositol phosphoceramide C (C26) → ceramide-3 (C26) + mannose-(1D-myo-inositol 1-phosphate)2  (cytoplasm)
   Genes: ISC1

56. IPS phospholipase C
   H2O + inositol phosphomannosylinositol phosphoceramide D (C24) → ceramide-4 (C24) + mannose-(1D-myo-inositol 1-phosphate)2  (cytoplasm)
   Genes: ISC1

57. IPS phospholipase C
   H2O + inositol phosphomannosylinositol phosphoceramide D (C26) → ceramide-4 (C26) + mannose-(1D-myo-inositol 1-phosphate)2  (cytoplasm)
   Genes: ISC1

58. IPS phospholipase C
   H2O + inositol-P-ceramide A (C24) → 1D-myo-inositol 1-phosphate + ceramide-1 (C24) + 2 H+  (cytoplasm)
   Genes: ISC1
   Note: model.S(602,511) curated (PR #222)

59. IPS phospholipase C
   H2O + inositol-P-ceramide A (C26) → 1D-myo-inositol 1-phosphate + ceramide-1 (C26) + 2 H+  (cytoplasm)
   Genes: ISC1
   Note: model.S(602,512) curated (PR #222)

60. IPS phospholipase C
   H2O + inositol-P-ceramide B' (C24) → 1D-myo-inositol 1-phosphate + ceramide-2' (C24) + 2 H+  (cytoplasm)
   Genes: ISC1
   Note: model.S(602,513) curated (PR #222)

61. IPS phospholipase C
   H2O + inositol-P-ceramide B' (C26) → 1D-myo-inositol 1-phosphate + ceramide-2' (C26) + 2 H+  (cytoplasm)
   Genes: ISC1
   Note: model.S(602,514) curated (PR #222)

62. IPS phospholipase C
   H2O + inositol-P-ceramide B (C24) → 1D-myo-inositol 1-phosphate + ceramide-2 (C24) + 2 H+  (cytoplasm)
   Genes: ISC1
   Note: model.S(602,515) curated (PR #222)

63. IPS phospholipase C
   H2O + inositol-P-ceramide B (C26) → 1D-myo-inositol 1-phosphate + ceramide-2 (C26) + 2 H+  (cytoplasm)
   Genes: ISC1
   Note: model.S(602,516) curated (PR #222)

64. IPS phospholipase C
   H2O + inositol-P-ceramide C (C24) → 1D-myo-inositol 1-phosphate + ceramide-3 (C24) + 2 H+  (cytoplasm)
   Genes: ISC1
   Note: model.S(602,517) curated (PR #222)

65. IPS phospholipase C
   H2O + inositol-P-ceramide C (C26) → 1D-myo-inositol 1-phosphate + ceramide-3 (C26) + 2 H+  (cytoplasm)
   Genes: ISC1
   Note: model.S(602,518) curated (PR #222)

66. IPS phospholipase C
   H2O + inositol-P-ceramide D (C24) → 1D-myo-inositol 1-phosphate + ceramide-4 (C24) + 2 H+  (cytoplasm)
   Genes: ISC1
   Note: model.S(602,519) curated (PR #222)

67. IPS phospholipase C
   H2O + inositol-P-ceramide D (C26) → 1D-myo-inositol 1-phosphate + ceramide-4 (C26) + 2 H+  (cytoplasm)
   Genes: ISC1
   Note: model.S(602,520) curated (PR #222)

68. phytoceramidase
   lignoceric acid + phytosphingosine → ceramide-2 (C24) + H2O  (cytoplasm)
   Genes: YPC1
   Note: model.S(611,708) curated (PR #222)

69. sphingolipid long chain base kinase (phytosphingosine)
   ATP + phytosphingosine → ADP + H+ + phytosphingosine 1-phosphate  (cytoplasm)
   Genes: LCB5 or LCB4

70. sphingolipid long chain base kinase (sphinganine)
   ATP + sphinganine → ADP + H+ + sphinganine 1-phosphate  (cytoplasm)
   Genes: LCB5 or LCB4